BAI-PWY in Nostoc punctiforme
Subsystem of Nostoc-punctiforme (paromita98/RECONSTRUCTION-OF-GENOME-SCALE-METABOLIC-MODEL), a genome-scale metabolic model of Nostoc punctiforme. It holds 4 reactions.

- NAD + Lithocholate <=> H+ + NADH + 3-Oxo-5beta-cholanate in the cytosol. 3alpha-Hydroxy-5beta-cholanate:NAD+ oxidoreductase (EC 1.1.1.52), no gene assigned. KEGG R04139; MetaNetX MNXR108682.
- NAD + Cholate <=> H+ + NADH + (5beta,7alpha,12alpha)-7,12-dihydroxy-3-oxocholan-24-oate in the cytosol. 3,7,12-trioxo-5beta-cholanate dehydrogenase (EC 1.1.1.52), no gene assigned.
- NAD + Deoxycholate <=> H+ + NADH + (5beta,12alpha)-12-hydroxy-3-oxocholan-24-oate in the cytosol. 3alpha-hydroxycholanate dehydrogenase (NAD+) utilizing DCA (EC 1.1.1.52), no gene assigned.
- NAD [cytosol] + Cholate [extracellular space] <=> H+ [cytosol] + NADH [cytosol] + (5beta,7alpha,12alpha)-7,12-dihydroxy-3-oxocholan-24-oate [extracellular space]. 3-alpha hydroxysteroid dehydrogenase, NAD+ dependent (EC 1.1.1.52), no gene assigned.